Pathway: Metabolic pathways - Fervidibacillus albus (part 4 of 4)
KEGG pathway faf01100
Organism: Fervidibacillus albus (Prokaryotes > Bacteria > Bacilli > Fervidibacillus)
Genes are placed on KEGG's reference pathway by orthology. The organism may not use every step.
Only part of this genome's gene assignments is listed here.

Further reactions
- D-Fructose <=> D-Fructose 1-phosphate. Protein N(pi)-phospho-L-histidine + D-Fructose <=> Protein histidine + D-Fructose 1-phosphate (R03232, EC 2.7.1.202). Catalysed by fructose PTS system EIIBC or EIIC component: OE104_00400.
- alpha-D-Glucose <=> beta-D-Glucose (R01602, EC 5.1.3.3). Catalysed by aldose 1-epimerase: OE104_11945.
- alpha-D-Glucose 6-phosphate <=> alpha-D-Glucose. Protein N(pi)-phospho-L-histidine + D-Glucose <=> Protein histidine + alpha-D-Glucose 6-phosphate (R02738, EC 2.7.1.199). Catalysed by sugar PTS system EIIA component: OE104_00990, OE104_14830; glucose PTS system EIICBA or EIICB component: ptsG (OE104_09760), ptsG (OE104_11555).
- CMP <=> Cytidine. ATP + Cytidine <=> ADP + CMP (R00513, EC 2.7.1.48). Catalysed by uridine kinase: udk (OE104_02860).
- CMP <=> Cytidine. UTP + Cytidine <=> UDP + CMP (R00516). Catalysed by uridine kinase: udk.
- CMP <=> Cytidine. GTP + Cytidine <=> GDP + CMP (R00517, EC 2.7.1.48). Catalysed by uridine kinase: udk.
- CMP <=> Cytidine. dATP + Cytidine <=> dADP + CMP (R01548). Catalysed by uridine kinase: udk.
- CMP <=> Cytidine. dGTP + Cytidine <=> dGDP + CMP (R02091). Catalysed by uridine kinase: udk.
- CMP <=> Cytidine. dCTP + Cytidine <=> dCDP + CMP (R02371). Catalysed by uridine kinase: udk.
- CMP <=> Cytidine. dUTP + Cytidine <=> dUDP + CMP (R02372). Catalysed by uridine kinase: udk.
- CDP <=> CMP. ATP + CMP <=> ADP + CDP (R00512, EC 2.7.4.25). Catalysed by CMP/dCMP kinase: cmk (OE104_04275).
- dUDP <=> dUMP. ATP + dUMP <=> ADP + dUDP (R02098, EC 2.7.4.9). Catalysed by dTMP kinase: tmk.
- D-Lysine <=> 6-Amino-2-oxohexanoate. D-Lysine + 2-Oxo acid <=> 6-Amino-2-oxohexanoate + D-Amino acid (R02851, EC 2.6.1.21). Catalysed by D-alanine transaminase: dat.
- L-Serine <=> Dehydroalanine. L-Serine <=> Dehydroalanine + H2O (R00590, EC 4.3.1.17). Catalysed by L-serine dehydratase: sdaAB, sdaAA.
- L-Serine <=> 5,10-Methylenetetrahydromethanopterin. L-Serine + 5,6,7,8-Tetrahydromethanopterin <=> 5,10-Methylenetetrahydromethanopterin + Glycine + H2O (R09099, EC 2.1.2.1). Catalysed by glycine hydroxymethyltransferase: OE104_14230.
- Uroporphyrinogen I <=> Coproporphyrinogen I. Uroporphyrinogen I <=> Coproporphyrinogen I + 4 CO2 (R04972, EC 4.1.1.37). Catalysed by uroporphyrinogen decarboxylase: hemE.
- Heme <=> Heme O. Heme + H2O + trans,trans-Farnesyl diphosphate <=> Heme O + Diphosphate (R07411, EC 2.5.1.141). Catalysed by heme o synthase: cyoE (OE104_10690).
- alpha-D-Ribose 1-phosphate <=> D-Ribose 5-phosphate (R01057, EC 5.4.2.7). Catalysed by phosphopentomutase: deoB (OE104_04045).
- UMP <=> Uracil. UMP + Diphosphate <=> Uracil + 5-Phospho-alpha-D-ribose 1-diphosphate (R00966, EC 2.4.2.9). Catalysed by uracil phosphoribosyltransferase: upp (OE104_14235); pyrimidine operon attenuation protein / uracil phosphoribosyltransferase: pyrR (OE104_04860).
- UMP <=> Uridine. UTP + Uridine <=> UDP + UMP (R00967). Catalysed by uridine kinase: udk.
- UMP <=> Uridine. GTP + Uridine <=> GDP + UMP (R00968, EC 2.7.1.48). Catalysed by uridine kinase: udk.
- UMP <=> Uridine. ITP + Uridine <=> IDP + UMP (R00970). Catalysed by uridine kinase: udk.
- UMP <=> Uridine. dGTP + Uridine <=> dGDP + UMP (R01880). Catalysed by uridine kinase: udk.
- UMP <=> Uridine. dTTP + Uridine <=> dTDP + UMP (R02097). Catalysed by uridine kinase: udk.
- UMP <=> Uridine. dCTP + Uridine <=> dCDP + UMP (R02327). Catalysed by uridine kinase: udk.
- UMP <=> Uridine. dUTP + Uridine <=> dUDP + UMP (R02332). Catalysed by uridine kinase: udk.
- Thiamin diphosphate <=> Thiamin monophosphate. Thiamin diphosphate + H2O <=> Thiamin monophosphate + Orthophosphate (R00615, EC 3.6.1.-). Catalysed by ribosome biogenesis GTPase / thiamine phosphate phosphatase: rsgA.
- Thiamin diphosphate <=> Thiamin triphosphate. Thiamin diphosphate + ADP <=> Thiamin triphosphate + AMP (R11319, EC 2.7.4.3). Catalysed by adenylate kinase: OE104_12785.
- Links Menaquinol and Menaquinone. 2 Menaquinol + Oxygen + n H+ <=> 2 Menaquinone + 2 H2O + n H+ (R09492, EC 7.1.1.5). Catalysed by cytochrome aa3-600 menaquinol oxidase subunit II: qoxA (OE104_12240); cytochrome aa3-600 menaquinol oxidase subunit I: qoxB (OE104_12245); cytochrome aa3-600 menaquinol oxidase subunit III: qoxC (OE104_12250); cytochrome aa3-600 menaquinol oxidase subunit IV: qoxD (OE104_12255).
- 2-Polyprenyl-6-methoxy-1,4-benzoquinone <=> 2-Polyprenyl-3-methyl-6-methoxy-1,4-benzoquinone. 2-Polyprenyl-6-methoxy-1,4-benzoquinone + S-Adenosyl-L-methionine <=> 2-Polyprenyl-3-methyl-6-methoxy-1,4-benzoquinone + S-Adenosyl-L-homocysteine (R08774). Catalysed by demethylmenaquinone methyltransferase / 2-methoxy-6-polyprenyl-1,4-benzoquinol methylase: OE104_04350.
- Links Ubiquinol and Ubiquinone. 2 Ubiquinol + Oxygen + 4 H+ <=> 2 Ubiquinone + 2 H2O + 4 H+ (R11325, EC 7.1.1.7). Catalysed by cytochrome bd ubiquinol oxidase subunit II: cydB (OE104_09270).
- UDP-N-acetylmuramoyl-L-alanyl-gamma-D-glutamyl-meso-2,6-diaminopimelate <=> UDP-N-acetylmuramoyl-L-alanyl-D-glutamyl-6-carboxy-L-lysyl-D-alanyl-D-alanine. ATP + UDP-N-acetylmuramoyl-L-alanyl-gamma-D-glutamyl-meso-2,6-diaminopimelate + D-Alanyl-D-alanine <=> ADP + Orthophosphate + UDP-N-acetylmuramoyl-L-alanyl-D-glutamyl-6-carboxy-L-lysyl-D-alanyl-D-alanine (R04617, EC 6.3.2.10). Catalysed by UDP-N-acetylmuramoyl-tripeptide--D-alanyl-D-alanine ligase: OE104_11855.
- UDP-N-acetylmuramoyl-L-alanyl-D-glutamyl-6-carboxy-L-lysyl-D-alanyl-D-alanine <=> Undecaprenyl-diphospho-N-acetylmuramoyl-L-alanyl-D-glutamyl-meso-2,6-diaminopimeloyl-D-alanyl-D-alanine. UDP-N-acetylmuramoyl-L-alanyl-D-glutamyl-6-carboxy-L-lysyl-D-alanyl-D-alanine + di-trans,poly-cis-Undecaprenyl phosphate <=> UMP + Undecaprenyl-diphospho-N-acetylmuramoyl-L-alanyl-D-glutamyl-meso-2,6-diaminopimeloyl-D-alanyl-D-alanine (R05630, EC 2.7.8.13). Catalysed by phospho-N-acetylmuramoyl-pentapeptide-transferase: mraY (OE104_04750).
- Undecaprenyl-diphospho-N-acetylmuramoyl-L-alanyl-D-glutamyl-meso-2,6-diaminopimeloyl-D-alanyl-D-alanine <=> Undecaprenyl-diphospho-N-acetylmuramoyl-(N-acetylglucosamine)-L-alanyl-D-glutamyl-meso-2,6-diaminopimeloyl-D-alanyl-D-alanine. Undecaprenyl-diphospho-N-acetylmuramoyl-L-alanyl-D-glutamyl-meso-2,6-diaminopimeloyl-D-alanyl-D-alanine + UDP-N-acetyl-alpha-D-glucosamine <=> Undecaprenyl-diphospho-N-acetylmuramoyl-(N-acetylglucosamine)-L-alanyl-D-glutamyl-meso-2,6-diaminopimeloyl-D-alanyl-D-alanine + UDP (R05032, EC 2.4.1.227). Catalysed by UDP-N-acetylglucosamine--N-acetylmuramyl-(pentapeptide) pyrophosphoryl-undecaprenol N-acetylglucosamine transferase: murG (OE104_04765).
- alpha,alpha-Trehalose <=> D-Glucose. alpha,alpha-Trehalose + Orthophosphate <=> D-Glucose + beta-D-Glucose 1-phosphate (R02727, EC 2.4.1.64). Catalysed by alpha,alpha-trehalose phosphorylase: OE104_13995.
- alpha,alpha'-Trehalose 6-phosphate <=> D-Glucose. H2O + alpha,alpha'-Trehalose 6-phosphate <=> D-Glucose + D-Glucose 6-phosphate (R00837, EC 3.2.1.93). Catalysed by trehalose-6-phosphate hydrolase: OE104_07810.
- D-Glucuronolactone <=> D-Glucarate. D-Glucuronolactone + NAD+ + 2 H2O <=> D-Glucarate + NADH + H+ (R02957, EC 1.2.1.3). Catalysed by aldehyde dehydrogenase (NAD+): OE104_09250.
- Indole-3-acetaldehyde <=> Indole-3-acetate. Indole-3-acetaldehyde + NAD+ + H2O <=> Indole-3-acetate + NADH + H+ (R02678, EC 1.2.1.3). Catalysed by aldehyde dehydrogenase (NAD+): OE104_09250.
- 3-Hydroxyanthranilate <=> Cinnavalininate. 2 3-Hydroxyanthranilate + 4 Oxygen <=> Cinnavalininate + 2 Superoxide + 2 Hydrogen peroxide + 2 H+ (R02670, EC 1.11.1.6). Catalysed by catalase: OE104_13855.
- Nicotinate D-ribonucleoside <=> Nicotinate. Nicotinate D-ribonucleoside + Orthophosphate <=> Nicotinate + alpha-D-Ribose 1-phosphate + H+ (R02295, EC 2.4.2.1). Catalysed by purine-nucleoside phosphorylase: deoD.
- NAD+ <=> NADP+. NADPH + NAD+ + H+ <=> NADP+ + NADH + H+ (R13176, EC 7.1.1.1). Catalysed by proton-translocating NAD(P)+ transhydrogenase subunit beta: pntB (OE104_10875).
- dGDP <=> dGTP. dGTP + Pyruvate <=> dGDP + Phosphoenolpyruvate (R01858, EC 2.7.1.40). Catalysed by pyruvate kinase: pyk.
- dGDP <=> dGMP. ATP + dGMP <=> ADP + dGDP (R02090, EC 2.7.4.8). Catalysed by guanylate kinase: gmk.
- dCDP <=> dCMP. ATP + dCMP <=> ADP + dCDP (R01665, EC 2.7.4.25). Catalysed by CMP/dCMP kinase: cmk.
- 4-Methyl-2-oxopentanoate <=> L-Leucine. L-Leucine + H2O + NAD+ <=> 4-Methyl-2-oxopentanoate + Ammonia + NADH + H+ (R01088, EC 1.4.1.9). Catalysed by leucine dehydrogenase: OE104_03850.
- L-Alanine <=> Pyruvate. L-Alanine + NAD+ + H2O <=> Pyruvate + Ammonia + NADH + H+ (R00396, EC 1.4.1.1). Catalysed by alanine dehydrogenase: ald (OE104_02080).
- L-Alanine <=> D-Alanine (R00401, EC 5.1.1.1). Catalysed by alanine racemase: alr (OE104_11810).
- D-Arginine <=> 5-Guanidino-2-oxopentanoate. D-Arginine + 2-Oxo acid <=> 5-Guanidino-2-oxopentanoate + D-Amino acid (R02924, EC 2.6.1.21). Catalysed by D-alanine transaminase: dat.
- Pyridoxamine phosphate <=> Pyridoxamine. ATP + Pyridoxamine <=> ADP + Pyridoxamine phosphate (R02493, EC 2.7.1.35). Catalysed by pyridoxine kinase: pdxK.
- O-Phospho-L-serine <=> L-Cysteine. O-Phospho-L-serine + Hydrogen sulfide <=> L-Cysteine + Orthophosphate (R07274, EC 2.5.1.47). Catalysed by cysteine synthase: cysK.
- Thymidine <=> dTMP. ATP + Thymidine <=> ADP + dTMP (R01567, EC 2.7.1.21). Catalysed by thymidine kinase: OE104_14180.
- 3-Hydroxypimeloyl-CoA <=> 3-Oxopimeloyl-CoA. 3-Hydroxypimeloyl-CoA + NAD+ <=> 3-Oxopimeloyl-CoA + NADH + H+ (R05305, EC 1.1.1.35). Catalysed by 3-hydroxyacyl-CoA dehydrogenase: OE104_00680.
- 3-Oxopimeloyl-CoA <=> Glutaryl-CoA. 3-Oxopimeloyl-CoA + CoA <=> Glutaryl-CoA + Acetyl-CoA (R05586, EC 2.3.1.16). Catalysed by acetyl-CoA acyltransferase: OE104_00685.
- Starch <=> Dextrin. Starch <=> Dextrin + Maltose (R02112, EC 3.2.1.133). Catalysed by cyclomaltodextrinase / maltogenic alpha-amylase / neopullulanase: OE104_08495.
- Cyclomaltodextrin <=> Maltodextrin. Cyclomaltodextrin + H2O <=> Maltodextrin (R03122, EC 3.2.1.54). Catalysed by cyclomaltodextrinase / maltogenic alpha-amylase / neopullulanase: OE104_08495.
- Maltodextrin <=> Maltose. Maltodextrin + H2O <=> Maltose (R11262, EC 3.2.1.133). Catalysed by cyclomaltodextrinase / maltogenic alpha-amylase / neopullulanase: OE104_08495.
- (2R)-3-Sulfolactate <=> Pyruvate. (2R)-3-Sulfolactate <=> Pyruvate + HSO3- (R07633, EC 4.4.1.24). Catalysed by (2R)-sulfolactate sulfo-lyase subunit alpha: OE104_10465; (2R)-sulfolactate sulfo-lyase subunit beta: OE104_10460.
- Propanoate <=> Propanoyl-CoA. ATP + Propanoate + CoA <=> AMP + Diphosphate + Propanoyl-CoA (R00925, EC 6.2.1.1). Catalysed by acetyl-CoA synthetase: acsA, OE104_07555.
- Propanoate <=> Propanoyl phosphate. ATP + Propanoate <=> ADP + Propanoyl phosphate (R01353, EC 2.7.2.1). Catalysed by acetate kinase: OE104_02065.
- D-Tagatose 6-phosphate <=> D-Tagatose 1,6-bisphosphate. D-Tagatose 6-phosphate + ATP <=> D-Tagatose 1,6-bisphosphate + ADP (R03236, EC 2.7.1.11). Catalysed by 6-phosphofructokinase 1: pfkA.
- D-Tagatose 6-phosphate <=> D-Tagatose 1,6-bisphosphate. CTP + D-Tagatose 6-phosphate <=> CDP + D-Tagatose 1,6-bisphosphate (R03237, EC 2.7.1.11). Catalysed by 6-phosphofructokinase 1: pfkA.
- D-Tagatose 6-phosphate <=> D-Tagatose 1,6-bisphosphate. UTP + D-Tagatose 6-phosphate <=> UDP + D-Tagatose 1,6-bisphosphate (R03238, EC 2.7.1.11). Catalysed by 6-phosphofructokinase 1: pfkA.
- D-Tagatose 6-phosphate <=> D-Tagatose 1,6-bisphosphate. ITP + D-Tagatose 6-phosphate <=> IDP + D-Tagatose 1,6-bisphosphate (R03239, EC 2.7.1.11). Catalysed by 6-phosphofructokinase 1: pfkA.
- Glycerone <=> Glycerone phosphate. Phosphoenolpyruvate + Glycerone <=> Pyruvate + Glycerone phosphate (R01012, EC 2.7.1.121). Catalysed by phosphoenolpyruvate---glycerone phosphotransferase subunit DhaK: dhaK (OE104_06495); phosphoenolpyruvate---glycerone phosphotransferase subunit DhaL: dhaL (OE104_06490).
- 4-Aminobutyraldehyde <=> 4-Aminobutanoate. 4-Aminobutyraldehyde + NADP+ + H2O <=> 4-Aminobutanoate + NADPH + H+ (R01986, EC 1.2.1.3). Catalysed by aldehyde dehydrogenase (NAD+): OE104_09250.
- 4-Aminobutyraldehyde <=> 4-Aminobutanoate. 4-Aminobutyraldehyde + NAD+ + H2O <=> 4-Aminobutanoate + NADH + H+ (R02549, EC 1.2.1.3). Catalysed by aldehyde dehydrogenase (NAD+): OE104_09250.
- 3,4-Dihydroxymandelaldehyde <=> 3,4-Dihydroxyphenylethyleneglycol. 3,4-Dihydroxyphenylethyleneglycol + NAD+ <=> 3,4-Dihydroxymandelaldehyde + NADH + H+ (R04880, EC 1.1.1.1). Catalysed by acetaldehyde dehydrogenase / alcohol dehydrogenase: adhE.
- L-Glutamate 5-semialdehyde <=> L-Glutamate. L-Glutamate 5-semialdehyde + NAD+ + H2O <=> L-Glutamate + NADH + H+ (R00245, EC 1.2.1.88). Catalysed by 1-pyrroline-5-carboxylate dehydrogenase: pruA.
- 3'-Phosphoadenylyl sulfate <=> Adenylyl sulfate. 3'-Phosphoadenylyl sulfate + H2O <=> Adenylyl sulfate + Orthophosphate (R00508, EC 3.1.3.7). Catalysed by 3'(2'), 5'-bisphosphate nucleotidase: cysQ (OE104_14580); bifunctional oligoribonuclease and PAP phosphatase NrnA: OE104_02110.
- Galactitol <=> Galactitol 1-phosphate. Galactitol + Protein N(pi)-phospho-L-histidine <=> Galactitol 1-phosphate + Protein histidine (R05570, EC 2.7.1.200). Catalysed by galactitol PTS system EIIA component: OE104_10890, OE104_12105, OE104_12460; galactitol PTS system EIIB component: OE104_10885, OE104_12100, OE104_12465; galactitol PTS system EIIC component: OE104_10880, OE104_12095, OE104_12455.
- UDP-L-arabinose <=> UDP-L-arabinofuranose (R09009, EC 5.4.99.9). Catalysed by UDP-galactopyranose mutase: glf.
- Lactose <=> alpha-D-Glucose + D-Galactose. Lactose + H2O <=> alpha-D-Glucose + D-Galactose (R01678, EC 3.2.1.23). Catalysed by beta-galactosidase: OE104_11970.
- sn-Glycerol 3-phosphate <=> Glycerol. ATP + Glycerol <=> ADP + sn-Glycerol 3-phosphate (R00847, EC 2.7.1.30). Catalysed by glycerol kinase: glpK (OE104_06470).
- sn-Glycerol 3-phosphate <=> 1-Acyl-sn-glycerol 3-phosphate. Acyl phosphate + sn-Glycerol 3-phosphate <=> 1-Acyl-sn-glycerol 3-phosphate + Orthophosphate (R12241, EC 2.3.1.275). Catalysed by acyl phosphate:glycerol-3-phosphate acyltransferase: plsY (OE104_06220).
- Diglucosyldiacylglycerol <=> Glycerophosphoglycoglycerolipid. Phosphatidylglycerol + Diglucosyldiacylglycerol <=> 1,2-Diacyl-sn-glycerol + Glycerophosphoglycoglycerolipid (R05081, EC 2.7.8.20). Catalysed by lipoteichoic acid synthase: OE104_13840.
- alpha-Kojibiosyldiacylglycerol <=> Glycerophosphoglycoglycerolipid. Phosphatidylglycerol + alpha-Kojibiosyldiacylglycerol <=> 1,2-Diacyl-sn-glycerol + Glycerophosphoglycoglycerolipid (R10849, EC 2.7.8.20). Catalysed by lipoteichoic acid synthase: OE104_13840.
- N-Acetyl-D-glucosamine 6-phosphate <=> D-Glucosamine 6-phosphate. N-Acetyl-D-glucosamine 6-phosphate + H2O <=> D-Glucosamine 6-phosphate + Acetate (R02059, EC 3.5.1.25). Catalysed by N-acetylglucosamine-6-phosphate deacetylase: nagA (OE104_00435).
- CDP-diacylglycerol <=> Phosphatidylglycerophosphate. CDP-diacylglycerol + sn-Glycerol 3-phosphate <=> CMP + Phosphatidylglycerophosphate (R01801, EC 2.7.8.5). Catalysed by CDP-diacylglycerol---glycerol-3-phosphate 3-phosphatidyltransferase: pgsA (OE104_05550).
- CDP-diacylglycerol + Phosphatidylglycerol <=> Cardiolipin. Phosphatidylglycerol + CDP-diacylglycerol <=> Cardiolipin + CMP (R02030, EC 2.7.8.41). Catalysed by cardiolipin synthase (CMP-forming): OE104_06765.
- Cardiolipin <=> Phosphatidylglycerol. 2 Phosphatidylglycerol <=> Cardiolipin + Glycerol (R07390, EC 2.7.8.-). Catalysed by cardiolipin synthase A/B: cls (OE104_08820).
- D-Glucose 6-phosphate <=> D-Fructose 6-phosphate (R00771, EC 5.3.1.9). Catalysed by glucose-6-phosphate isomerase: OE104_01245.
- D-Ornithine <=> 5-Amino-2-oxopentanoic acid. D-Ornithine + 2-Oxo acid <=> 5-Amino-2-oxopentanoic acid + D-Amino acid (R02459, EC 2.6.1.21). Catalysed by D-alanine transaminase: dat.
- Lactosylceramide <=> Glucosylceramide. Lactosylceramide + H2O <=> Glucosylceramide + D-Galactose (R03355, EC 3.2.1.23). Catalysed by beta-galactosidase: OE104_11970.
- Cys-Gly <=> Glycine + L-Cysteine. Cys-Gly + H2O <=> L-Cysteine + Glycine (R00899, EC 3.4.11.1). Catalysed by leucyl aminopeptidase: OE104_00885.
- R-S-Cysteinylglycine <=> S-Substituted L-cysteine. R-S-Cysteinylglycine + H2O <=> S-Substituted L-cysteine + Glycine (R04951, EC 3.4.11.1). Catalysed by leucyl aminopeptidase: OE104_00885.
- Glutathione disulfide <=> Glutathione. Hydrogen peroxide + 2 Glutathione <=> Glutathione disulfide + 2 H2O (R00274, EC 1.11.1.9). Catalysed by glutathione peroxidase: OE104_10120.
- 4-Hydroxy-2-oxoglutarate <=> Glyoxylate. 4-Hydroxy-2-oxoglutarate <=> Pyruvate + Glyoxylate (R00470, EC 4.1.3.42). Catalysed by 2-dehydro-3-deoxyphosphogluconate aldolase / (4S)-4-hydroxy-2-oxoglutarate aldolase: OE104_10040, OE104_11065.
- L-Asparagine <=> L-Aspartate. L-Asparagine + H2O <=> L-Aspartate + Ammonia (R00485, EC 3.5.1.1). Catalysed by L-asparaginase: OE104_04225.
- L-Asparagine <=> L-Aspartate. ATP + L-Aspartate + L-Glutamine + H2O <=> AMP + Diphosphate + L-Asparagine + L-Glutamate (R00578, EC 6.3.5.4). Catalysed by asparagine synthase (glutamine-hydrolysing): asnB (OE104_01200).
- ITP <=> IDP. ATP + IDP <=> ADP + ITP (R00722, EC 2.7.4.6). Catalysed by nucleoside-diphosphate kinase: ndk.
- Ethanol <=> Acetaldehyde. Ethanol + NAD+ <=> Acetaldehyde + NADH + H+ (R00754, EC 1.1.1.1). Catalysed by acetaldehyde dehydrogenase / alcohol dehydrogenase: adhE.
- D-Ribose <=> D-Ribose 5-phosphate. ATP + D-Ribose <=> ADP + D-Ribose 5-phosphate (R01051, EC 2.7.1.15). Catalysed by ribokinase: rbsK (OE104_11925).
- Butanal <=> Butanoyl-CoA. Butanal + CoA + NAD+ <=> Butanoyl-CoA + NADH + H+ (R01172, EC 1.2.1.10). Catalysed by acetaldehyde dehydrogenase / alcohol dehydrogenase: adhE.
- Acyl-[acyl-carrier protein] <=> trans-2,3-Dehydroacyl-[acyl-carrier protein]. Acyl-[acyl-carrier protein] + NADP+ <=> trans-2,3-Dehydroacyl-[acyl-carrier protein] + NADPH + H+ (R01404, EC 1.3.1.10). Catalysed by enoyl-[acyl-carrier protein] reductase I: fabI.
- (R)-S-Lactoylglutathione <=> (R)-Lactate. (R)-S-Lactoylglutathione + H2O <=> Glutathione + (R)-Lactate (R01736, EC 3.1.2.6). Catalysed by hydroxyacylglutathione hydrolase: OE104_03585.
- Imidazole-4-acetaldehyde <=> Imidazole-4-acetate. Imidazole-4-acetaldehyde + NAD+ + H2O <=> Imidazole-4-acetate + NADH + H+ (R04065, EC 1.2.1.3). Catalysed by aldehyde dehydrogenase (NAD+): OE104_09250.
- (S)-Lactaldehyde <=> Methylglyoxal. (S)-Lactaldehyde + NADP+ <=> Methylglyoxal + NADPH + H+ (R02260, EC 1.1.1.283). Catalysed by methylglyoxal/glyoxal reductase: OE104_08925.
- Nicotinamide-beta-riboside <=> Nicotinamide. Nicotinamide-beta-riboside + Orthophosphate <=> Nicotinamide + alpha-D-Ribose 1-phosphate (R02294, EC 2.4.2.1). Catalysed by purine-nucleoside phosphorylase: deoD.
- Deoxyuridine <=> dUMP. ATP + Deoxyuridine <=> ADP + dUMP (R02099, EC 2.7.1.21). Catalysed by thymidine kinase: OE104_14180.
- Deoxyuridine <=> Uracil. Deoxyuridine + Orthophosphate <=> Uracil + 2-Deoxy-D-ribose 1-phosphate (R02484, EC 2.4.2.1). Catalysed by purine-nucleoside phosphorylase: deoD.
- Mannitol <=> D-Mannitol 1-phosphate. Protein N(pi)-phospho-L-histidine + Mannitol <=> Protein histidine + D-Mannitol 1-phosphate (R02704, EC 2.7.1.197). Catalysed by mannitol PTS system EIICBA or EIICB component: OE104_10160.
- beta-D-Fructose 6-phosphate <=> alpha-D-Glucose 6-phosphate. alpha-D-Glucose 6-phosphate <=> beta-D-Fructose 6-phosphate (R02740, EC 5.3.1.9). Catalysed by glucose-6-phosphate isomerase: OE104_01245.
- 2-Deoxy-D-ribose 1-phosphate <=> 2-Deoxy-D-ribose 5-phosphate (R02749, EC 5.4.2.7). Catalysed by phosphopentomutase: deoB.
- 2-Deoxy-D-ribose 5-phosphate <=> D-Glyceraldehyde 3-phosphate. 2-Deoxy-D-ribose 5-phosphate <=> D-Glyceraldehyde 3-phosphate + Acetaldehyde (R01066, EC 4.1.2.4). Catalysed by deoxyribose-phosphate aldolase: deoC (OE104_03290).
- 2-Deoxy-D-ribose 5-phosphate <=> Deoxyribose. 2-Deoxy-D-ribose 5-phosphate + ADP <=> Deoxyribose + ATP (R02750, EC 2.7.1.15). Catalysed by ribokinase: rbsK.
- (3R)-3-Hydroxyacyl-[acyl-carrier protein] <=> trans-2,3-Dehydroacyl-[acyl-carrier protein]. (3R)-3-Hydroxyacyl-[acyl-carrier protein] <=> trans-2,3-Dehydroacyl-[acyl-carrier protein] + H2O (R10208, EC 4.2.1.59). Catalysed by 3-hydroxyacyl-[acyl-carrier-protein] dehydratase: fabZ.
- UDP-N-acetylmuramoyl-L-alanine <=> UDP-N-acetylmuramoyl-L-alanyl-D-glutamate. ATP + UDP-N-acetylmuramoyl-L-alanine + D-Glutamate <=> ADP + Orthophosphate + UDP-N-acetylmuramoyl-L-alanyl-D-glutamate (R02783, EC 6.3.2.9). Catalysed by UDP-N-acetylmuramoylalanine--D-glutamate ligase: murD (OE104_04755).
- UDP-N-acetylmuramoyl-L-alanyl-gamma-D-glutamyl-L-lysine <=> UDPMurNAc(oyl-L-Ala-D-gamma-Glu-L-Lys-D-Ala-D-Ala). ATP + UDP-N-acetylmuramoyl-L-alanyl-gamma-D-glutamyl-L-lysine + D-Alanyl-D-alanine <=> ADP + Orthophosphate + UDPMurNAc(oyl-L-Ala-D-gamma-Glu-L-Lys-D-Ala-D-Ala) (R04573, EC 6.3.2.10). Catalysed by UDP-N-acetylmuramoyl-tripeptide--D-alanyl-D-alanine ligase: OE104_11855.
- UDPMurNAc(oyl-L-Ala-D-gamma-Glu-L-Lys-D-Ala-D-Ala) <=> MurAc(oyl-L-Ala-D-gamma-Glu-L-Lys-D-Ala-D-Ala)-diphospho-undecaprenol. UDPMurNAc(oyl-L-Ala-D-gamma-Glu-L-Lys-D-Ala-D-Ala) + di-trans,poly-cis-Undecaprenyl phosphate <=> UMP + MurAc(oyl-L-Ala-D-gamma-Glu-L-Lys-D-Ala-D-Ala)-diphospho-undecaprenol (R05629, EC 2.7.8.13). Catalysed by phospho-N-acetylmuramoyl-pentapeptide-transferase: mraY.
- MurAc(oyl-L-Ala-D-gamma-Glu-L-Lys-D-Ala-D-Ala)-diphospho-undecaprenol <=> Undecaprenyl-diphospho-N-acetylmuramoyl-(N-acetylglucosamine)-L-alanyl-gamma-D-glutamyl-L-lysyl-D-alanyl-D-alanine. MurAc(oyl-L-Ala-D-gamma-Glu-L-Lys-D-Ala-D-Ala)-diphospho-undecaprenol + UDP-N-acetyl-alpha-D-glucosamine <=> Undecaprenyl-diphospho-N-acetylmuramoyl-(N-acetylglucosamine)-L-alanyl-gamma-D-glutamyl-L-lysyl-D-alanyl-D-alanine + UDP (R05662, EC 2.4.1.227). Catalysed by UDP-N-acetylglucosamine--N-acetylmuramyl-(pentapeptide) pyrophosphoryl-undecaprenol N-acetylglucosamine transferase: murG.
- 3-Mercaptolactate <=> Mercaptopyruvate. 3-Mercaptolactate + NAD+ <=> Mercaptopyruvate + NADH + H+ (R03104, EC 1.1.1.27). Catalysed by L-lactate dehydrogenase: OE104_01020.
- UDP-N-acetylmuramoyl-L-alanine <=> UDP-N-acetylmuramate. ATP + UDP-N-acetylmuramate + L-Alanine <=> ADP + Orthophosphate + UDP-N-acetylmuramoyl-L-alanine (R03193, EC 6.3.2.8). Catalysed by UDP-N-acetylmuramate--alanine ligase: murC (OE104_01765).
- 4-Trimethylammoniobutanal <=> 4-Trimethylammoniobutanoate. 4-Trimethylammoniobutanal + NAD+ + H2O <=> 4-Trimethylammoniobutanoate + NADH + H+ (R03283, EC 1.2.1.3). Catalysed by aldehyde dehydrogenase (NAD+): OE104_09250.
- 3-Hydroxyphenylacetate <=> 3,4-Dihydroxyphenylacetate. 3-Hydroxyphenylacetate + Oxygen + NADH + H+ <=> 3,4-Dihydroxyphenylacetate + NAD+ + H2O (R03299, EC 1.14.14.9). Catalysed by 4-hydroxyphenylacetate 3-monooxygenase: hpaB.
- D-Allose 6-phosphate <=> D-Allulose 6-phosphate (R09030, EC 5.3.1.6). Catalysed by ribose 5-phosphate isomerase B: rpiB.
- Glutaminyl-tRNA <=> L-Glutamyl-tRNA(Gln). Glutaminyl-tRNA + L-Glutamate + Orthophosphate + ADP <=> L-Glutamyl-tRNA(Gln) + L-Glutamine + ATP + H2O (R03905, EC 6.3.5.7). Catalysed by aspartyl-tRNA(Asn)/glutamyl-tRNA(Gln) amidotransferase subunit A: gatA (OE104_11455); aspartyl-tRNA(Asn)/glutamyl-tRNA(Gln) amidotransferase subunit B: gatB (OE104_11450); aspartyl-tRNA(Asn)/glutamyl-tRNA(Gln) amidotransferase subunit C: gatC (OE104_11460).
- L-Glutamyl-tRNA(Gln) <=> L-Glutamate. ATP + L-Glutamate + tRNA(Gln) <=> AMP + Diphosphate + L-Glutamyl-tRNA(Gln) (R03651, EC 6.1.1.24). Catalysed by nondiscriminating glutamyl-tRNA synthetase: gltX.
- 3-Hydroxyisovaleryl-CoA <=> 3-Methylcrotonyl-CoA. 3-Hydroxyisovaleryl-CoA <=> 3-Methylcrotonyl-CoA + H2O (R04137, EC 4.2.1.17). Catalysed by enoyl-CoA hydratase: OE104_01055.
- (2S,3S)-3-Hydroxy-2-methylbutanoyl-CoA <=> 2-Methylbut-2-enoyl-CoA. (2S,3S)-3-Hydroxy-2-methylbutanoyl-CoA <=> 2-Methylbut-2-enoyl-CoA + H2O (R04204, EC 4.2.1.17). Catalysed by enoyl-CoA hydratase: OE104_01055.
- 2-Methylbut-2-enoyl-CoA <=> (S)-2-Methylbutanoyl-CoA. (S)-2-Methylbutanoyl-CoA + Acceptor <=> 2-Methylbut-2-enoyl-CoA + Reduced acceptor (R03172, EC 1.3.8.1). Catalysed by butyryl-CoA dehydrogenase: OE104_14110.
- 5-Hydroxyindoleacetaldehyde <=> 5-Hydroxyindoleacetate. 5-Hydroxyindoleacetaldehyde + NAD+ + H2O <=> 5-Hydroxyindoleacetate + H+ + NADH (R04903, EC 1.2.1.3). Catalysed by aldehyde dehydrogenase (NAD+): OE104_09250.
- L-Selenocystathionine <=> Selenohomocysteine. L-Selenocystathionine + H2O <=> Selenohomocysteine + Ammonia + Pyruvate (R04941, EC 4.4.1.13). Catalysed by cysteine-S-conjugate beta-lyase: OE104_01215.
- L-Selenomethionine <=> Methaneselenol. L-Selenomethionine + H2O <=> Methaneselenol + Ammonia + 2-Oxobutanoate (R04770, EC 4.4.1.11). Catalysed by methionine-gamma-lyase: megL.
- L-Selenomethionine <=> Selenomethionyl-tRNA(Met). ATP + L-Selenomethionine + tRNA(Met) <=> AMP + Diphosphate + Selenomethionyl-tRNA(Met) (R04773, EC 6.1.1.10). Catalysed by methionyl-tRNA synthetase: metG (OE104_13320).
- trans-3-Chloroacrylic acid <=> trans-3-Chloroallyl aldehyde. trans-3-Chloroallyl aldehyde + H2O <=> trans-3-Chloroacrylic acid + 2 H+ (R05237, EC 1.2.1.3). Catalysed by aldehyde dehydrogenase (NAD+): OE104_09250.
- trans-3-Chloroallyl aldehyde <=> trans-3-Chloro-2-propene-1-ol. trans-3-Chloro-2-propene-1-ol + NAD+ <=> trans-3-Chloroallyl aldehyde + NADH + H+ (R05233, EC 1.1.1.1). Catalysed by acetaldehyde dehydrogenase / alcohol dehydrogenase: adhE.
- cis-3-Chloroacrylic acid <=> cis-3-Chloroallyl aldehyde. cis-3-Chloroallyl aldehyde + H2O <=> cis-3-Chloroacrylic acid + 2 H+ (R05238, EC 1.2.1.3). Catalysed by aldehyde dehydrogenase (NAD+): OE104_09250.
- cis-3-Chloroallyl aldehyde <=> cis-3-Chloro-2-propene-1-ol. cis-3-Chloro-2-propene-1-ol + NAD+ <=> cis-3-Chloroallyl aldehyde + NADH + H+ (R05234, EC 1.1.1.1). Catalysed by acetaldehyde dehydrogenase / alcohol dehydrogenase: adhE.
- Chloroacetic acid <=> Chloroacetaldehyde. Chloroacetaldehyde + NAD+ + H2O <=> Chloroacetic acid + NADH + H+ (R05286, EC 1.2.1.3). Catalysed by aldehyde dehydrogenase (NAD+): OE104_09250.
- (R)-Lipoate <=> Lipoyl-AMP. ATP + (R)-Lipoate <=> Diphosphate + Lipoyl-AMP (R07770, EC 6.3.1.20). Catalysed by lipoate---protein ligase: OE104_07685.
- Propan-2-ol <=> Acetone. Propan-2-ol + NAD+ <=> Acetone + NADH + H+ (R10703, EC 1.1.1.-). Catalysed by alcohol dehydrogenase: OE104_07990.
- (R)-Lipoate <=> Enzyme N6-(lipoyl)lysine. ATP + (R)-Lipoate + [Lipoyl-carrier protein]-L-lysine <=> Protein N6-(lipoyl)lysine + AMP + Diphosphate (R11143, EC 6.3.1.20). Catalysed by lipoate---protein ligase: OE104_07685.
- Acyl-[acyl-carrier protein] <=> Acyl phosphate. Acyl-[acyl-carrier protein] + Orthophosphate <=> Acyl phosphate + Acyl-carrier protein (R12240, EC 2.3.1.274). Catalysed by phosphate acyltransferase: plsX (OE104_04980).
- (R)-Lipoate <=> Lipoylprotein. ATP + (R)-Lipoate + Glycine cleavage system H <=> Lipoylprotein + AMP + Diphosphate (R12433, EC 6.3.1.20). Catalysed by lipoate---protein ligase: OE104_07685.
- Dihydrolipoate <=> Dihydrolipoyl-AMP. ATP + Dihydrolipoate <=> Dihydrolipoyl-AMP + Diphosphate (R12434). Catalysed by lipoate---protein ligase: OE104_07685.
- Acyl-[acyl-carrier protein] + Malonyl-[acyl-carrier protein] <=> 3-Oxoacyl-[acyl-carrier protein] + CO2 + Acyl-carrier protein (R02768, EC 2.3.1.179). Catalysed by 3-oxoacyl-[acyl-carrier-protein] synthase II: fabF.

Other genes on the map
- atpB (OE104_14255): F-type H+-transporting ATPase subunit a [K02108]
- atpF (OE104_14265): F-type H+-transporting ATPase subunit b [K02109]
- atpE (OE104_14260): F-type H+-transporting ATPase subunit c [K02110]
- atpA (OE104_14275): F-type H+/Na+-transporting ATPase subunit alpha [K02111; EC 7.1.2.2, 7.2.2.1]
- atpD (OE104_14285): F-type H+/Na+-transporting ATPase subunit beta [K02112; EC 7.1.2.2, 7.2.2.1]
- atpG (OE104_14280): F-type H+-transporting ATPase subunit gamma [K02115]
- ctaD (OE104_04580): cytochrome c oxidase subunit I [K02274; EC 7.1.1.9]
- coxB (OE104_04575): cytochrome c oxidase subunit II [K02275; EC 7.1.1.9]
- ctaF (OE104_04590): cytochrome c oxidase subunit IV [K02277; EC 7.1.1.9]
- nagB (OE104_00430): glucosamine-6-phosphate deaminase [K02564; EC 3.5.99.6]
- OE104_01835: penicillin-binding protein [K03693]
- OE104_04520: PBP1A family penicillin-binding protein [K05366; EC 2.4.99.28, 3.4.16.4]
- OE104_04730: penicillin-binding protein [K08724]

Modules complete in this genome
- Lysine biosynthesis, DAP aminotransferase pathway, aspartate => lysine (M00527)
- Cysteine biosynthesis, serine => cysteine (M00021)
- Shikimate pathway, phosphoenolpyruvate + erythrose-4P => chorismate (M00022)
- Histidine biosynthesis, PRPP => histidine (M00026)
- Adenine ribonucleotide biosynthesis, IMP => ADP,ATP (M00049)
- Guanine ribonucleotide biosynthesis, IMP => GDP,GTP (M00050)
- beta-Oxidation, acyl-CoA synthesis (M00086)
- Histidine degradation, histidine => N-formiminoglutamate => glutamate (M00045)
- Citrate cycle, first carbon oxidation, oxaloacetate => 2-oxoglutarate (M00010)
- Citrate cycle, second carbon oxidation, 2-oxoglutarate => oxaloacetate (M00011)
- Glycolysis, core module involving three-carbon compounds (M00002)
- Gluconeogenesis, oxaloacetate => fructose-6P (M00003)
- Glycolysis (Embden-Meyerhof pathway), glucose => pyruvate (M00001)
- Menaquinone biosynthesis, chorismate (+ polyprenyl-PP) => menaquinol (M00116)
- Lysine biosynthesis, acetyl-DAP pathway, aspartate => lysine (M00525)
- Pentose phosphate pathway, non-oxidative phase, fructose-6P => ribose-5P (M00007)
- Citrate cycle (TCA cycle, Krebs cycle) (M00009)
- Threonine biosynthesis, aspartate => homoserine => threonine (M00018)
- Coenzyme A biosynthesis, pantothenate => CoA (M00120)
- Cytochrome c oxidase, prokaryotes (M00155)
- UDP-Glc biosynthesis, Glc => UDP-Glc (M00549)
- Glycine cleavage system (M00621)
- Galactose degradation, Leloir pathway, galactose => alpha-D-glucose-1P (M00632)
- Cytochrome aa3-600 menaquinol oxidase (M00416)
- UDP-Gal biosynthesis, Gal => UDP-Gal (M00554)
- F-type ATPase, prokaryotes and chloroplasts (M00157)
- Phosphate acetyltransferase-acetate kinase pathway, acetyl-CoA => acetate (M00579)
- Fatty acid biosynthesis, initiation (M00082)
- Fatty acid biosynthesis, elongation (M00083)
- Pyruvate oxidation, pyruvate => acetyl-CoA (M00307)
- Glycogen biosynthesis, glucose-1P => glycogen/starch (M00854)
- UDP-GlcNAc biosynthesis, prokaryotes, Fru-6P => UDP-GlcNAc (M00909)
- UDP-MurNAc biosynthesis, Fru-6P => UDP-MurNAc (M00995)
- UDP-Galf biosynthesis, UDP-Glc => UDP-Galf (M01004)

Related pathways
- Glycolysis / Gluconeogenesis; Citrate cycle (TCA cycle); Pentose phosphate pathway; Pentose and glucuronate interconversions; Fructose and mannose metabolism; Galactose metabolism; Ascorbate and aldarate metabolism; Fatty acid biosynthesis; Fatty acid degradation; Mycolic acid biosynthesis; Ubiquinone and other terpenoid-quinone biosynthesis; Oxidative phosphorylation; Arginine biosynthesis; Purine metabolism; Pyrimidine metabolism; Alanine, aspartate and glutamate metabolism; Glycine, serine and threonine metabolism; Monobactam biosynthesis; Cysteine and methionine metabolism; Valine, leucine and isoleucine degradation; Valine, leucine and isoleucine biosynthesis; Lysine biosynthesis; Lysine degradation; Arginine and proline metabolism; Histidine metabolism; Tyrosine metabolism; Phenylalanine metabolism; Benzoate degradation; Tryptophan metabolism; Phenylalanine, tyrosine and tryptophan biosynthesis; Novobiocin biosynthesis; beta-Alanine metabolism; Taurine and hypotaurine metabolism; Selenocompound metabolism; Cyanoamino acid metabolism; D-Amino acid metabolism; Glutathione metabolism; Starch and sucrose metabolism; Other glycan degradation; Amino sugar and nucleotide sugar metabolism; Streptomycin biosynthesis; O-Antigen nucleotide sugar biosynthesis; O-Antigen repeat unit biosynthesis; Exopolysaccharide biosynthesis; Peptidoglycan biosynthesis; Teichoic acid biosynthesis; Glycerolipid metabolism; Inositol phosphate metabolism; Glycerophospholipid metabolism; alpha-Linolenic acid metabolism; Sphingolipid metabolism; Pyruvate metabolism; Xylene degradation; Chloroalkane and chloroalkene degradation; Naphthalene degradation; Aminobenzoate degradation; Glyoxylate and dicarboxylate metabolism; Propanoate metabolism; Butanoate metabolism; One carbon pool by folate; Methane metabolism; Carbon fixation by Calvin cycle; Other carbon fixation pathways; Thiamine metabolism; Riboflavin metabolism; Vitamin B6 metabolism; Nicotinate and nicotinamide metabolism; Pantothenate and CoA biosynthesis; Biotin metabolism; Lipoic acid metabolism; Folate biosynthesis; Porphyrin metabolism; Terpenoid backbone biosynthesis; Pinene, camphor and geraniol degradation; Nitrogen metabolism; Sulfur metabolism; Degradation of flavonoids; Biosynthesis of various plant secondary metabolites
